Phenylalanine, tyrosine and tryptophan biosynthesis in Coriobacterium glomerans PW2
Subsystem of KBase model GCF_000195315.1, a genome-scale metabolic model of Coriobacterium glomerans PW2. It holds 8 reactions and 1 gene.
The model file names no subsystems; reactions are grouped by the subsystem or pathway that their identifiers have in BiGG, VMH, KEGG or MetaCyc, so a group may be only a fragment of its pathway.

1. ATP:shikimate 3-phosphotransferase, EC 2.7.1.71
   ATP + Shikimate <=> ADP + H+ + 3-phosphoshikimate  (cytosol)
   Genes: CORGL_RS05100

2. Phosphoenolpyruvate:D-erythrose-4-phosphate C-(1-carboxyvinyl)transferase (phosphate hydrolysing, 2-carboxy-2-oxoethyl-forming), EC 2.5.1.54, 4.1.2.15
   H2O + Phosphoenolpyruvate + D-Erythrose4-phosphate => Phosphate + DAHP  (cytosol)

3. 2-Dehydro-3-deoxy-D-arabino-heptonate 7-phosphate phosphate-lyase (cyclyzing), EC 4.2.3.4
   DAHP => Phosphate + 5-Dehydroquinate  (cytosol)

4. 3-Dehydroquinate hydro-lyase, EC 4.2.1.10
   5-Dehydroquinate => H2O + 3-Dehydroshikimate  (cytosol)

5. 3-Dehydroshikimate hydro-lyase, EC 4.2.1.118
   3-Dehydroshikimate => H2O + Protocatechuate  (cytosol)

6. N-(5-Phospho-D-ribosyl)anthranilate:pyrophosphate phosphoribosyl-transferase, EC 2.4.2.18
   Anthranilate + PRPP => PPi + H+ + N-5-phosphoribosyl-anthranilate  (cytosol)

7. N-(5-Phospho-beta-D-ribosyl)anthranilate ketol-isomerase, EC 5.3.1.24
   N-5-phosphoribosyl-anthranilate => 1-(2-carboxyphenylamino)-1-deoxyribulose 5-phosphate  (cytosol)

8. 1-(2-Carboxyphenylamino)-1-deoxy-D-ribulose-5-phosphate carboxy-lyase(cyclizing), EC 4.1.1.48
   H+ + 1-(2-carboxyphenylamino)-1-deoxyribulose 5-phosphate => H2O + CO2 + Indoleglycerol phosphate  (cytosol)